Prokaryote_Universal (emmamglass/reconstructor): C.p.450 monoglucoside biosynthesis
Organism: an organism or community that the file does not name
3 reactions.
The model file names no subsystems; reactions are grouped by the subsystem or pathway that their identifiers have in BiGG, VMH, KEGG or MetaCyc, so a group may be only a fragment of its pathway.

1. rxn47016_c
   (3S,4E,6E,8E,10E,12E,14E,16E,18E,20E,22E,24E,26E,28E,30S)-2,6,10,14,19,23,27,31-octamethyl-3,30-bis(3-methylbut-2-en-1-yl)dotriaconta-4,6,8,10,12,14,16,18,20,22,24,26,28-tridecaene-2,31-diol ⇌ 2-(4-hydroxy-3-methylbut-2-enyl)-2'-(3-methylbut-2-enyl)-3',4'-didehydro-1',2'-dihydro-beta,psi-caroten-1'-ol  (cytosol)

2. rxn44444_c, EC 5.5.1.M11
   2-(4-hydroxy-3-methylbut-2-enyl)-2'-(3-methylbut-2-enyl)-3',4'-didehydro-1',2'-dihydro-beta,psi-caroten-1'-ol → 2,2'-bis-(4-hydroxy-3-methybut-2-enyl)-beta,beta-carotene  (cytosol)

3. rxn46251_c
   UDP-glucose + 2,2'-bis-(4-hydroxy-3-methybut-2-enyl)-beta,beta-carotene ⇌ UDP + 2,2'-bis-(4-hydroxy-3-methybut-2-enyl)-beta,beta-carotene monoglucoside  (cytosol)